Path2Models BMID000000140907: Pantothenate and CoA biosynthesis
Organism: Pedobacter heparinus (strain ATCC 13125 / DSM 2366 / NCIB 9290)
20 reactions and 34 genes.
The model assigns no subsystems; reactions are grouped by the KEGG pathway of their KEGG reaction, so a group may be only a fragment of its pathway. Arrows are two-way because the pipeline did not curate directions.

1. pyruvate:pyruvate acetaldehydetransferase (decarboxylating), EC 2.2.1.6, 4.1.3.18
   H(+) + 2 pyruvate <=> CO(2) + 2-acetyllactate  (intracellular)
   Genes: Phep_3419 or Phep_3420 or MetaCyc_GHL9_3457_MONOMER or MetaCyc_GHL9_3456_MONOMER

2. 2,3-Dihydroxy-3-methylbutanoate:NADP+ oxidoreductase (isomerizing), EC 1.1.1.86
   H(+) + 2-acetyllactate + NADPH <=> NADP(+) + 2,3-dihydroxy-3-methylbutanoate  (intracellular)
   Genes: Phep_3422 or MetaCyc_GHL9_3459_MONOMER

3. 2,3-Dihydroxy-3-methylbutanoate hydro-lyase, EC 4.2.1.9
   2,3-dihydroxy-3-methylbutanoate <=> H2O + 3-methyl-2-oxobutanoate  (intracellular)
   Genes: Phep_2315 or Phep_3418 or MetaCyc_GHL9_3455_MONOMER or MetaCyc_GHL9_2338_MONOMER

4. L-Valine:2-oxoglutarate aminotransferase, EC 2.6.1.42, 2.6.1.6
   3-methyl-2-oxobutanoate + L-glutamate <=> L-valine zwitterion + 2-oxoglutarate  (intracellular)
   Genes: Phep_0259 or Phep_1220 or Phep_3417 or Phep_1400 or MetaCyc_GHL9_3454_MONOMER or MetaCyc_GHL9_260_MONOMER

5. 5,10-Methylenetetrahydrofolate:3-methyl-2-oxobutanoate hydroxymethyltransferase, EC 2.1.2.11
   (6R)-5,10-methylenetetrahydrofolate + H2O + 3-methyl-2-oxobutanoate <=> (6S)-5,6,7,8-tetrahydrofolate + 2-dehydropantoate  (intracellular)
   Genes: Phep_0706 or MetaCyc_GHL9_711_MONOMER

6. (R)-Pantoate:NADP+ 2-oxidoreductase, EC 1.1.1.169
   H(+) + NADPH + 2-dehydropantoate <=> NADP(+) + (R)-pantoate  (intracellular)

7. (R)-Pantoate:beta-alanine ligase (AMP-forming), EC 6.3.2.1
   H(+) + diphosphate(3-) + AMP + (R)-pantothenate <=> beta-alanine zwitterion + ATP + (R)-pantoate  (intracellular)
   Genes: Phep_0134 or MetaCyc_GHL9_135_MONOMER

8. L-aspartate 1-carboxy-lyase (beta-alanine-forming), EC 4.1.1.11, 4.1.1.15
   H(+) + L-aspartate(1-) <=> CO(2) + beta-alanine zwitterion  (intracellular)
   Genes: Phep_0135 or MetaCyc_GHL9_136_MONOMER

9. Pantothenate amidohydrolase, EC 3.5.1.22
   H2O + (R)-pantothenate <=> beta-alanine zwitterion + (R)-pantoate  (intracellular)
   Genes: Phep_0134

10. N-[(R)-4'-Phosphopantothenoyl]-L-cysteine carboxy-lyase, EC 4.1.1.36
   H(+) + N-[(R)-4-phosphonatopantothenoyl]-L-cysteinate <=> CO(2) + D-pantetheine 4'-phosphate  (intracellular)
   Genes: Phep_1143 or MetaCyc_GHL9_1154_MONOMER

11. ATP:pantothenate 4'-phosphotransferase, EC 2.7.1.33, 2.7.1.34
   H(+) + D-pantetheine 4'-phosphate + ADP <=> pantetheine + ATP  (intracellular)
   Genes: Phep_4029

12. ATP:pantetheine-4'-phosphate adenylyltransferase, EC 2.7.7.3
   H(+) + ATP + D-pantetheine 4'-phosphate <=> diphosphate(3-) + 3'-dephospho-CoA(2-)  (intracellular)
   Genes: Phep_1466 or MetaCyc_GHL9_1484_MONOMER

13. ATP:dephospho-CoA 3'-phosphotransferase, EC 2.7.1.24
   H(+) + CoA + ADP <=> ATP + 3'-dephospho-CoA(2-)  (intracellular)
   Genes: Phep_1405 or MetaCyc_GHL9_1422_MONOMER

14. Dephospho-CoA nucleotidohydrolase, EC 3.6.1.9
   H2O + 3'-dephospho-CoA(2-) <=> 2 H(+) + AMP + D-pantetheine 4'-phosphate  (intracellular)
   Genes: Phep_1466

15. [Acyl-carrier-protein] 4'-pantetheine-phosphohydrolase, EC 3.1.4.14
   H2O + holo-[acyl-carrier protein] <=> apo-[acyl-carrier protein] + D-pantetheine 4'-phosphate  (intracellular)

16. CoA:apo-[acyl-carrier-protein] pantetheinephosphotransferase, EC 2.7.8.-, 2.7.8.7
   CoA + apo-[acyl-carrier protein] <=> adenosine 3',5'-bisphosphate + holo-[acyl-carrier protein]  (intracellular)
   Genes: Phep_2032 or MetaCyc_GHL9_229_MONOMER or MetaCyc_GHL9_1657_MONOMER or MetaCyc_GHL9_2053_MONOMER

17. (R)-4'-Phosphopantothenate:L-cysteine ligase, EC 6.3.2.5
   H(+) + diphosphate(3-) + AMP + N-[(R)-4-phosphonatopantothenoyl]-L-cysteinate <=> ATP + (R)-4'-phosphopantothenate + L-cysteine zwitterion  (intracellular)
   Genes: Phep_1143

18. (R)-4'-Phosphopantothenate:L-cysteine ligase, EC 6.3.2.5
   (R)-4'-phosphopantothenate + L-cysteine zwitterion + CTP(3-) <=> H(+) + diphosphate(3-) + CMP + N-[(R)-4-phosphonatopantothenoyl]-L-cysteinate  (intracellular)
   Genes: Phep_1143 or MetaCyc_GHL9_1154_MONOMER

19. ATP:pantothenate 4'-phosphotransferase, EC 2.7.1.33
   H(+) + N-[(R)-4-phosphonatopantothenoyl]-L-cysteinate + ADP <=> ATP + N-[(R)-pantothenoyl]-L-cysteinate  (intracellular)
   Genes: Phep_4029

20. ATP:pantothenate 4'-phosphotransferase, EC 2.7.1.33
   H(+) + (R)-4'-phosphopantothenate + ADP <=> ATP + (R)-pantothenate  (intracellular)
   Genes: Phep_4029 or MetaCyc_GHL9_4080_MONOMER

Genes: Phep_0259, Phep_1220, Phep_3417, Phep_1400, MetaCyc_GHL9_3454_MONOMER, MetaCyc_GHL9_260_MONOMER, Phep_2315, Phep_3418, MetaCyc_GHL9_3455_MONOMER, MetaCyc_GHL9_2338_MONOMER, Phep_3419, Phep_3420, MetaCyc_GHL9_3457_MONOMER, MetaCyc_GHL9_3456_MONOMER, Phep_0134, MetaCyc_GHL9_135_MONOMER, Phep_0135, MetaCyc_GHL9_136_MONOMER, Phep_1405, MetaCyc_GHL9_1422_MONOMER, Phep_4029, Phep_1143, MetaCyc_GHL9_1154_MONOMER, MetaCyc_GHL9_4080_MONOMER, Phep_0706, MetaCyc_GHL9_711_MONOMER, Phep_3422, MetaCyc_GHL9_3459_MONOMER, Phep_1466, MetaCyc_GHL9_1484_MONOMER, Phep_2032, MetaCyc_GHL9_229_MONOMER, MetaCyc_GHL9_1657_MONOMER, MetaCyc_GHL9_2053_MONOMER